AGORA2 Bacteroides nov ERR1022359: genome-scale metabolic model of Bacteroides nov ERR1022359 (version 2.01)
AGORA2 reconstructs the metabolism of human-associated microbes: drafts from KBase/ModelSEED refined with the DEMETER pipeline (Heinken et al. 2023, PMID 36658342).

The model has 989 reactions, 968 metabolites and 524 genes. Metabolites by compartment: cytosol 826, extracellular space 71, periplasm 71.

Subsystems (reactions, genes):
- Transport, periplasmatic: 145, 0
- Glycerophospholipid metabolism: 103, 12
- Fatty acid synthesis: 102, 10
- Exchange/demand reaction: 79, 100
- Nucleotide interconversion: 38, 22
- Lipopolysaccharide biosynthesis: 30, 8
- Glycolysis/gluconeogenesis: 23, 24
- Valine, leucine, and isoleucine metabolism: 22, 11
- Folate metabolism: 22, 16
- Ubiquinone and other terpenoid-quinone biosynthesis: 19, 5
- Peptide metabolism: 18, 4
- Glycine, serine, alanine, and threonine metabolism: 17, 18
- Arginine and proline metabolism: 16, 15
- Citric acid cycle: 16, 13
- Methionine and cysteine metabolism: 15, 13
- Pentose phosphate pathway: 15, 13
- Cell wall biosynthesis: 15, 11
- NAD metabolism: 14, 10
- Vitamin B6 metabolism: 13, 8
- Aminosugar metabolism: 12, 21
- Starch and sucrose metabolism: 12, 15
- Pyrimidine synthesis: 12, 18
- Reactions with no subsystem: 12, 2
- Terpenoid backbone biosynthesis: 12, 8
- Fructose and mannose metabolism: 12, 16
- Vitamin B12 metabolism: 11, 6
- Purine synthesis: 11, 11
- Histidine metabolism: 11, 9
- Phenylalanine metabolism: 11, 10
- Pyruvate metabolism: 10, 10
- CoA synthesis: 10, 8
- Vitamin B2 metabolism: 9, 7
- Pentose and glucuronate interconversions: 9, 10
- Purine catabolism: 8, 7
- Tryptophan metabolism: 8, 7
- Thiamine metabolism: 7, 8
- Alanine and aspartate metabolism: 7, 9
- Propanoate metabolism: 6, 11
- Glutamate metabolism: 6, 8
- Urea cycle: 5, 4
- Plant polysaccharide degradation: 5, 4
- Pyrimidine catabolism: 5, 4
- Lysine metabolism: 4, 4
- Nucleotide salvage pathway: 4, 3
- Cholesterol metabolism: 4, 3
- Galactose metabolism: 4, 10
- Unassigned: 4, 4
- Fatty acid oxidation: 3, 4
- Inositol phosphate metabolism: 3, 1
- Tyrosine metabolism: 3, 6
- ROS detoxification: 3, 5
- Aminobenzoate degradation: 2, 3
- Glutathione metabolism: 2, 4
- Biotin metabolism: 2, 3
- Butanoate metabolism: 2, 2
- Nucleotide sugar metabolism: 2, 4
- Glyoxylate and dicarboxylate metabolism: 2, 3
- Oxidative phosphorylation: 2, 0
- Sulfur metabolism: 2, 3
- Beta-alanine metabolism: 1, 1
- Transport, extracellular: 1, 0
- Benzoate degradation: 1, 1
- tRNA Charging: 1, 1
- Tetrahydrobiopterin metabolism: 1, 1
- Miscellaneous: 1, 1
- Squalene and cholesterol synthesis: 1, 1
- Others: 1, 1